One subsystem of SRR9274794.asm1 (Gibbons-Lab/2021_microbiome_course_data), a genome-scale metabolic model of an organism or community that the file does not name: 4 reactions and 1 gene.
The model file names no subsystems; reactions are grouped by the subsystem or pathway that their identifiers have in BiGG, VMH, KEGG or MetaCyc, so a group may be only a fragment of its pathway.

reaction | equation | compartment | EC | gene rule | PMID
Hydroxymethylpyrimidine kinase (CTP) | 4-Amino-5-hydroxymethyl-2-methylpyrimidine + CTP → 4-Amino-2-methyl-5-phosphomethylpyrimidine + CDP + H+ | cytosol | - | k141_28_56 | -
Hydroxymethylpyrimidine kinase (UTP) | 4-Amino-5-hydroxymethyl-2-methylpyrimidine + UTP → 4-Amino-2-methyl-5-phosphomethylpyrimidine + H+ + UDP | cytosol | - | k141_28_56 | -
Hydroxymethylpyrimidine kinase (GTP) | 4-Amino-5-hydroxymethyl-2-methylpyrimidine + GTP → 4-Amino-2-methyl-5-phosphomethylpyrimidine + GDP + H+ | cytosol | - | k141_28_56 | -
Phosphopantothenate-cysteine ligase | D-4'-Phosphopantothenate + CTP + L-Cysteine → N-((R)-4-Phosphopantothenoyl)-L-cysteine + CDP + H+ + Phosphate | cytosol | 6.3.2.5 | - | -

Subsystem: Vitamins and Cofactor Biosynthesis